SRR9219941.asm1 (Gibbons-Lab/2021_microbiome_course_data): Methionine Metabolism
Organism: an organism or community that the file does not name
32 reactions and 28 genes.
The model file names no subsystems; reactions are grouped by the subsystem or pathway that their identifiers have in BiGG, VMH, KEGG or MetaCyc, so a group may be only a fragment of its pathway.

reaction | equation | compartment | EC | gene rule | PMID
ARD_1: Acireductone dioxygenase | 1,2-Dihydroxy-5-(methylthio)pent-1-en-3-one + O2 -> 4-Methylthio-2-oxobutanoate + Formate + H+ | cytosol | 1.13.11.54 | - | -
ARAT: Methionine transaminase | 4-Methylthio-2-oxobutanoate + L-Glutamate <-> 2-Oxoglutarate + H+ + L-Methionine | cytosol | 2.6.1.5, 2.6.1.57 | k141_223_70 or k141_45_20 | -
METAT: Methionine adenosyltransferase | ATP + H2O + L-Methionine -> S-Adenosyl-L-methionine + Phosphate + Diphosphate | cytosol | 2.5.1.6 | k141_92_91 | -
CYTOM: Cytosine 5 methyltransferase | S-Adenosyl-L-methionine + Cytosine <-> 5-Methylcytosine + S-Adenosyl-L-homocysteine + H+ | cytosol | 2.1.1.37 | k141_265_162 or k141_36_24 | -
AHCYSNS: S-adenosylhomocysteine nucleosidase | S-Adenosyl-L-homocysteine + H2O -> Adenine + S-Ribosyl-L-homocysteine | cytosol | 3.2.2.9 | k141_172_222 or k141_172_223 | -
RHCCE: S-ribosylhomocysteine cleavage enzyme | S-Ribosyl-L-homocysteine -> 4,5-dihydroxy-2,3-pentanedione + L-Homocysteine | cytosol | 4.4.1.21 | k141_165_69 | -
AI2K: Autoinducer-2 kinase | ATP + 4,5-dihydroxy-2,3-pentanedione -> ADP + (4S)-4-hydroxy-5-phosphonooxypentane-2,3-dione + H+ | cytosol | - | k141_160_4 | -
PAI2I: Phospho-AI-2 isomerase | (4S)-4-hydroxy-5-phosphonooxypentane-2,3-dione -> 3-hydroxy-5-phosphonooxypentane-2,4-dione | cytosol | - | k141_160_11 | -
PAI2T: 3-hydroxy-2,4-pentadione 5-phosphate thiolase | Coenzyme A + 3-hydroxy-5-phosphonooxypentane-2,4-dione -> Acetyl-CoA + Dihydroxyacetone phosphate | cytosol | - | k141_160_10 | -
HSERTA: Homoserine O trans acetylase | Acetyl-CoA + L-Homoserine -> O Acetyl L homoserine + Coenzyme A | cytosol | 2.3.1.31 | k141_184_69 or k141_223_114 | -
AHSERL: O acetylhomoserine  thiol  lyase | O Acetyl L homoserine + Methanethiol -> Acetate + H+ + L-Methionine | cytosol | 2.5.1.49 | k141_65_15 | -
METB1: Metb1 (rev) | O Acetyl L homoserine + L-Cysteine <-> Acetate + L-Cystathionine + H+ | cytosol | 2.5.1.48 | k141_2_88 | -
CYSTGL: Cystathionine g lyase | L-Cystathionine + H2O -> 2-Oxobutanoate + L-Cysteine + Ammonium | cytosol | 4.4.1.1 | k141_184_69 or k141_2_88 | -
SHSL1: O-succinylhomoserine lyase (L-cysteine) | L-Cysteine + O-Succinyl-L-homoserine -> L-Cystathionine + H+ + Succinate | cytosol | 2.5.1.48 | k141_2_88 | -
CYSTL: Cystathionine b-lyase | L-Cystathionine + H2O -> L-Homocysteine + Ammonium + Pyruvate | cytosol | 4.4.1.8 | k141_129_45 or k141_184_69 or k141_185_14 or k141_2_88 | -
AHCi: Adenosylhomocysteinase | S-Adenosyl-L-homocysteine + H2O <-> Adenosine + L-Homocysteine | cytosol | 3.3.1.1 | k141_172_222 | -
CYSTS: Cystathionine beta synthase | L-Homocysteine + L-Serine -> L-Cystathionine + H2O | cytosol | 4.2.1.22 | k141_65_15 | -
HCYSMT: Homocysteine S-methyltransferase | S-Adenosyl-L-methionine + L-Homocysteine -> S-Adenosyl-L-homocysteine + H+ + L-Methionine | cytosol | 2.1.1.10 | k141_172_147 or k141_223_108 | -
METGL: Methionine g lyase | H2O + L-Methionine -> 2-Oxobutanoate + Methanethiol + Ammonium | cytosol | 4.4.1.11 | k141_2_88 | -
MS_1 | L-Homocysteine + 5 Methyltetrahydropteroyltri L glutamate C25H36N8O12 <-> Tetrahydropteroyltri L glutamate C24H34N8O12 + L-Methionine | cytosol | - | k141_213_3 | -
HCYSMT2: Homocysteine Methyltransferase | L-Homocysteine + S-Methyl-L-methionine -> H+ + 2 L-Methionine | cytosol | 2.1.1.10 | - | -
METS: Methionine synthase | 5-Methyltetrahydrofolate + L-Homocysteine -> H+ + L-Methionine + 5,6,7,8-Tetrahydrofolate | cytosol | 2.1.1.13 | k141_223_108 or k141_77_61 or (k141_223_108 and k141_77_61) | -
MHPGLUT: 5 methyltetrahydropteroyltriglutamate homocysteine S methyltransferase | L-Homocysteine + 5 Methyltetrahydropteroyltri L glutamate C25H36N8O12 -> Tetrahydropteroyltri L glutamate C24H34N8O12 + L-Methionine | cytosol | 2.1.1.14 | k141_77_61 | -
SHSL2: O succinylhomoserine lyase  H2S | Hydrogen sulfide + O-Succinyl-L-homoserine <-> L-Homocysteine + Succinate + H+ | cytosol | 2.5.1.-, 2.5.1.48 | k141_184_69 or k141_2_88 | -
SHSL2r: O-succinylhomoserine lyase (H2S) | Hydrogen sulfide + O-Succinyl-L-homoserine <-> H+ + L-Homocysteine + Succinate | cytosol | 2.5.1.-, 2.5.1.48 | k141_184_69 or k141_2_88 | -
AHSERL2: O acetylhomoserine  thiol  lyase | O Acetyl L homoserine + Hydrogen sulfide -> Acetate + H+ + L-Homocysteine | cytosol | 2.5.1.49 | k141_184_69 or k141_2_88 | -
DHPTDCs2: 4,5-dihydroxy-2,3-pentanedione cyclization (spontaneous) | 4,5-dihydroxy-2,3-pentanedione -> (2R,4S)-2-methyl-2,4-dihydroxydihydrofuran-3-one | cytosol | - | none (spontaneous) | -
MTHTHFSs: (2R,4S)-2-methyl-2,3,3,4-tetrahydroxytetrahydrofuran synthesis (spontaneous) | H2O + (2R,4S)-2-methyl-2,4-dihydroxydihydrofuran-3-one -> (2R,4S)-2-methyl-2,3,3,4-tetrahydroxytetrahydrofuran | cytosol | - | none (spontaneous) | -
HSST: Homoserine O-succinyltransferase | L-Homoserine + Succinyl-CoA -> Coenzyme A + O-Succinyl-L-homoserine | cytosol | 2.3.1.46 | k141_223_114 | -
SHSL4r: O succinylhomoserine lyase  elimination   reversible | H2O + O-Succinyl-L-homoserine -> 2-Oxobutanoate + H+ + Ammonium + Succinate | cytosol | 2.5.1.48, 4.2.99.9 | k141_2_88 | -
METSOXR1: L-methionine-S-oxide reductase | L-Methionine Sulfoxide + Reduced thioredoxin -> H2O + L-Methionine + Oxidized thioredoxin | cytosol | 1.8.4.13, 1.8.4.14 | k141_79_48 or (k141_213_34 and k141_265_35) or (k141_213_34 and k141_79_48) or (k141_213_34 and k141_88_12) or (k141_265_35 and k141_77_17) or (k141_265_35 and k141_89_6) or (k141_77_17 and k141_79_48) or (k141_77_17 and k141_88_12) or (k141_79_48 and k141_89_6) | -
METSOXR2: L-methionine-R-sulfoxide reductase | L-methionine-R-sulfoxide + Reduced thioredoxin -> H2O + L-Methionine + Oxidized thioredoxin | cytosol | 1.8.4.14 | k141_202_19 or k141_213_34 or k141_77_17 or k141_79_48 or (k141_202_19 and k141_213_34) or (k141_202_19 and k141_77_17) or (k141_213_34 and k141_265_35) or (k141_213_34 and k141_79_48) or (k141_265_35 and k141_77_17) or (k141_265_35 and k141_89_6) or (k141_77_17 and k141_79_48) or (k141_79_48 and k141_89_6) | -